One subsystem of Path2Models BMID000000140671, a genome-scale metabolic model of Clostridium botulinum (strain Okra / Type B1): 2 reactions and 5 genes.
The model assigns no subsystems; reactions are grouped by the KEGG pathway of their KEGG reaction, so a group may be only a fragment of its pathway. Arrows are two-way because the pipeline did not curate directions.

1. acetaldehyde:NAD+ oxidoreductase (CoA-acetylating), EC 1.2.1.10
   H(+) + NADH(2-) + acetyl-CoA(4-) <-> CoA + acetaldehyde + NAD(+)  (intracellular)
   Genes: CLD_0407 or CLD_2533 or MetaCyc_GCNI_1157_MONOMER or MetaCyc_GCNI_2091_MONOMER or MetaCyc_GCNI_2080_MONOMER

2. 4-Oxalocrotonate carboxy-lyase, EC 4.1.1.77
   H(+) + (3E)-2-oxohex-3-enedioate <-> CO(2) + 2-Hydroxy-2,4-pentadienoate  (intracellular)

Subsystem: Dioxin degradation